One subsystem of KBase model GCF_000212675.2, a genome-scale metabolic model of Desulfocurvibacter africanus subsp. africanus str. Walvis Bay: 13 reactions and 12 genes.
The model file names no subsystems; reactions are grouped by the subsystem or pathway that their identifiers have in BiGG, VMH, KEGG or MetaCyc, so a group may be only a fragment of its pathway.

1. chorismate:L-glutamine aminotransferase, EC 2.6.1.85
   L-Glutamine + Chorismate <-> L-Glutamate + ADC  (cytosol)
   Genes: (DESAF_RS05655 and DESAF_RS06460) or DESAF_RS09385 or DESAF_RS05650
   KEGG R01716

2. 7,8-dihydropteroate:L-glutamate ligase (ADP-forming), EC 6.3.2.12, 6.3.2.17
   ATP + L-Glutamate + Dihydropteroate -> ADP + Phosphate + H+ + Dihydrofolate  (cytosol)
   Genes: DESAF_RS00365
   KEGG R02237

3. Tetrahydrofolate:L-glutamate gamma-ligase (ADP-forming), EC 6.3.2.17
   ATP + L-Glutamate + Tetrahydrofolate -> ADP + Phosphate + H+ + THF-L-glutamate  (cytosol)
   Genes: DESAF_RS00365
   KEGG R00942

4. 4-amino-4-deoxychorismate pyruvate-lyase, EC 4.1.3.38
   ADC -> Pyruvate + H+ + ABEE  (cytosol)
   KEGG R05553

5. 2-amino-4-hydroxy-6-hydroxymethyl-7,8-dihydropteridine-diphosphate:4-aminobenzoate 2-amino-4-hydroxydihydropteridine-6-methenyltransferase, EC 2.5.1.15
   ABEE + 2-Amino-4-hydroxy-6-hydroxymethyl-7-8-dihydropteridinediphosphate -> PPi + H+ + Dihydropteroate  (cytosol)
   Genes: DESAF_RS16415
   KEGG R03067

6. 2-amino-4-hydroxy-6-hydroxymethyl-7,8-dihydropteridine:4-aminobenzoate 2-amino-4-hydroxydihydropteridine-6-methenyltransferase, EC 2.5.1.15
   ABEE + 6-hydroxymethyl dihydropterin <-> H2O + Dihydropteroate  (cytosol)
   Genes: DESAF_RS16415
   KEGG R03066

7. GTP 8,9-hydrolase, EC 3.5.4.16
   H2O + GTP -> Formamidopyrimidine nucleoside triphosphate  (cytosol)
   Genes: DESAF_RS18815
   KEGG R00428

8. formamidopyrimidine nucleoside triphosphate amidohydrolase, EC 3.5.4.16
   H2O + Formamidopyrimidine nucleoside triphosphate <-> Formate + H+ + 2,5-Diaminopyrimidine nucleoside triphosphate  (cytosol)
   Genes: DESAF_RS18815
   KEGG R05046

9. 2,5-Diaminopyrimidine nucleoside triphosphate mutase, EC 3.5.4.16
   2,5-Diaminopyrimidine nucleoside triphosphate <-> 2,5-Diamino-6-(5'-triphosphoryl-3',4'-trihydroxy-2'-oxopentyl)- amino-4-oxopyrimidine  (cytosol)
   Genes: DESAF_RS18815
   KEGG R05048

10. 2-Amino-4-hydroxy-6-(erythro-1,2,3-trihydroxypropyl) dihydropteridine triphosphate hydrolase, EC 3.5.4.16
   2,5-Diamino-6-(5'-triphosphoryl-3',4'-trihydroxy-2'-oxopentyl)- amino-4-oxopyrimidine -> H2O + 7,8-Dihydroneopterin 3'-triphosphate  (cytosol)
   Genes: DESAF_RS18815
   KEGG R04639

11. 2-Amino-4-hydroxy-6-(erythro-1,2,3-trihydroxypropyl) dihydropteridine triphosphate phosphohydrolase (alkaline optimum), EC 3.1.3.1
   3 H2O + 7,8-Dihydroneopterin 3'-triphosphate -> 3 Phosphate + 3 H+ + Dihydroneopterin  (cytosol)
   Genes: DESAF_RS06560 and DESAF_RS09050 and DESAF_RS19545 and DESAF_RS05220
   KEGG R04620

12. 2-amino-4-hydroxy-6-(D-erythro-1,2,3-trihydroxypropyl)-7,8-dihydropteridine glycolaldehyde-lyase, EC 4.1.2.25
   Dihydroneopterin -> Glycolaldehyde + 6-hydroxymethyl dihydropterin  (cytosol)
   KEGG R03504

13. ATP:2-amino-4-hydroxy-6-hydroxymethyl-7,8-dihydropteridine 6'-pyrophosphotransferase, EC 2.7.6.3
   ATP + 6-hydroxymethyl dihydropterin <-> AMP + H+ + 2-Amino-4-hydroxy-6-hydroxymethyl-7-8-dihydropteridinediphosphate  (cytosol)
   Genes: DESAF_RS15175
   KEGG R03503

Genes: DESAF_RS16415, DESAF_RS18815, DESAF_RS15175, DESAF_RS06560, DESAF_RS09050, DESAF_RS19545, DESAF_RS05220, DESAF_RS05655, DESAF_RS06460, DESAF_RS09385, DESAF_RS05650, DESAF_RS00365

Subsystem: Folate biosynthesis